One subsystem of lane121s003978_shovill (franciscozorrilla/soil_auxo), a genome-scale metabolic model of an organism or community that the file does not name: 28 reactions and 12 genes.
The model file names no subsystems; reactions are grouped by the subsystem or pathway that their identifiers have in BiGG, VMH, KEGG or MetaCyc, so a group may be only a fragment of its pathway.

1. Murein D,D-endopeptidase (murein4px4px4p) (periplasm)
   H2O + Three disacharide linked murein units (tetrapeptide crosslinked tetrapeptide (A2pm->D-ala) & tetrapeptide corsslinked tetrapeptide (A2pm->D-ala)) (middle of chain) → Three disacharide linked murein units (tetrapeptide crosslinked tetrapeptide (A2pm->D-ala), one uncrosslinked tetrapaptide) (middle of chain)  (periplasm)

2. Murein lytic transglycosylase (murein4px4p4p) (periplasm)
   Three disacharide linked murein units (tetrapeptide crosslinked tetrapeptide (A2pm->D-ala), one uncrosslinked tetrapaptide) (middle of chain) → N-Acetyl-D-glucosamine(anhydrous)N-Acetylmuramyl-tetrapeptide + Two disacharide linked murein units, tetrapeptide corsslinked tetrapeptide (A2pm->D-ala) (middle of chain)  (periplasm)
   Genes: contig00004_164

3. N-Acetyl-D-glucosamine(anhydrous)N-Acetylmuramyl-tetrapeptide amidase (periplasm)
   N-Acetyl-D-glucosamine(anhydrous)N-Acetylmuramyl-tetrapeptide + H2O → L-alanine-D-glutamate-meso-2,6-diaminoheptanedioate-D-alanine + N-Acetyl-D-glucosamine(anhydrous)N-Acetylmuramic acid  (periplasm)
   Genes: contig00005_250

4. Tetrapeptide (LalaDgluMdapDala) transport via ABC system (periplasm)
   L-alanine-D-glutamate-meso-2,6-diaminoheptanedioate-D-alanine [periplasm] + ATP [cytosol] + H2O [cytosol] → L-alanine-D-glutamate-meso-2,6-diaminoheptanedioate-D-alanine [cytosol] + ADP [cytosol] + H+ [cytosol] + Phosphate [cytosol]
   Genes: contig00003_318 or (contig00003_318 and contig00003_35)

5. Tetrapeptide L,D-carboxypeptidase
   L-alanine-D-glutamate-meso-2,6-diaminoheptanedioate-D-alanine + H2O → L-alanine-D-glutamate-meso-2,6-diaminoheptanedioate + D-Alanine  (cytosol)
   Genes: contig00018_95

6. L-alanyl-gamma-D-glutamyl-meso-diaminopimelate hydrolase
   L-alanine-D-glutamate-meso-2,6-diaminoheptanedioate + H2O → Meso-2,6-Diaminoheptanedioate + L-alanine-D-glutamate  (cytosol)

7. L-alanyl-gamma-glutamate epimerase, EC 5.1.1.20
   L-alanine-D-glutamate ⇌ L-alanine-L-glutamate  (cytosol)
   Genes: contig00002_28

8. L-alanyl-gamma-L-glutamate peptidase, EC 3.4.13.18
   L-alanine-L-glutamate + H2O → L-Alanine + L-Glutamate  (cytosol)
   Genes: contig00002_356

9. UDP-N-acetylmuramate:L-alanyl-gamma-D-glutamyl-meso-diaminopimelate ligase
   L-alanine-D-glutamate-meso-2,6-diaminoheptanedioate + ATP + UDP-N-acetylmuramate → ADP + H+ + Phosphate + UDP-N-acetylmuramoyl-L-alanyl-D-gamma-glutamyl-meso-2,6-diaminopimelate  (cytosol)

10. GlcNAc-anhMurNAc tetrapeptide transport in via proton symport (periplasm)
   N-Acetyl-D-glucosamine(anhydrous)N-Acetylmuramyl-tetrapeptide [periplasm] + H+ [periplasm] → N-Acetyl-D-glucosamine(anhydrous)N-Acetylmuramyl-tetrapeptide [cytosol] + H+ [cytosol]

11. N-Acetyl-D-glucosamine(anhydrous)N-Acetylmuramyl-tetrapeptide amidase
   N-Acetyl-D-glucosamine(anhydrous)N-Acetylmuramyl-tetrapeptide + H2O → L-alanine-D-glutamate-meso-2,6-diaminoheptanedioate-D-alanine + N-Acetyl-D-glucosamine(anhydrous)N-Acetylmuramic acid  (cytosol)
   Genes: contig00005_250

12. N-Acetyl-D-glucosamine(anhydrous)N-Acetylmuramyl beta -1,4-N-acetylglucosaminidase
   N-Acetyl-D-glucosamine(anhydrous)N-Acetylmuramic acid + H2O → N-Acetyl-D-glucosamine + 1,6-anhydrous-N-Acetylmuramate  (cytosol)
   Genes: contig00003_278

13. N-acetylglucosamine kinase, EC 2.7.1.59
   N-Acetyl-D-glucosamine + ATP → N-Acetyl-D-glucosamine 6-phosphate + ADP + H+  (cytosol)

14. 1,6-anhydrous-N-Acetylmuramate kinase
   1,6-anhydrous-N-Acetylmuramate + ATP + H2O → N-acetylmuramate 6-phosphate + ADP + H+  (cytosol)
   Genes: contig00001_195

15. N-Acetyl-D-glucosamine(anhydrous)N-Acetylmuramyl-tetrapeptide L,D-carboxypeptidase
   N-Acetyl-D-glucosamine(anhydrous)N-Acetylmuramyl-tetrapeptide + H2O → D-Alanine + N-Acetyl-D-glucosamine(anhydrous)N-Acetylmuramyl-tripeptide  (cytosol)
   Genes: contig00018_95

16. N-Acetyl-D-glucosamine(anhydrous)N-Acetylmuramyl-tripeptide amidase
   N-Acetyl-D-glucosamine(anhydrous)N-Acetylmuramyl-tripeptide + H2O → L-alanine-D-glutamate-meso-2,6-diaminoheptanedioate + N-Acetyl-D-glucosamine(anhydrous)N-Acetylmuramic acid  (cytosol)
   Genes: contig00005_250

17. N-Acetyl-D-glucosamine(anhydrous)N-Acetylmuramyl-tripeptide beta -1,4-N-acetylglucosaminidase
   N-Acetyl-D-glucosamine(anhydrous)N-Acetylmuramyl-tripeptide + H2O → N-Acetyl-D-glucosamine + 1,6-anhydrous-N-Acetylmuramyl-tripeptide  (cytosol)
   Genes: contig00003_278

18. Anhydrous-N-Acetylmuramyl-tripeptide amidase
   1,6-anhydrous-N-Acetylmuramyl-tripeptide + H2O → L-alanine-D-glutamate-meso-2,6-diaminoheptanedioate + 1,6-anhydrous-N-Acetylmuramate  (cytosol)
   Genes: contig00005_250

19. N-Acetyl-D-glucosamine(anhydrous)N-Acetylmuramyl-tetrapeptide beta -1,4-N-acetylglucosaminidase
   N-Acetyl-D-glucosamine(anhydrous)N-Acetylmuramyl-tetrapeptide + H2O → N-Acetyl-D-glucosamine + 1,6-anhydrous-N-Acetylmuramyl-tetrapeptide  (cytosol)
   Genes: contig00003_278

20. Anhydrous-N-Acetylmuramyl-tetrapeptide amidase
   1,6-anhydrous-N-Acetylmuramyl-tetrapeptide + H2O → L-alanine-D-glutamate-meso-2,6-diaminoheptanedioate-D-alanine + 1,6-anhydrous-N-Acetylmuramate  (cytosol)
   Genes: contig00005_250

21. Anhydrous-N-Acetylmuramyl-tetrapeptide L,D-carboxypeptidase
   1,6-anhydrous-N-Acetylmuramyl-tetrapeptide + H2O → D-Alanine + 1,6-anhydrous-N-Acetylmuramyl-tripeptide  (cytosol)
   Genes: contig00018_95

22. Murein D,D-endopeptidase (murein4px4p) (periplasm)
   H2O + Two disacharide linked murein units, tetrapeptide corsslinked tetrapeptide (A2pm->D-ala) (middle of chain) → Two linked disacharide tetrapeptide murein units (uncrosslinked, middle of chain)  (periplasm)

23. Murein lytic transglycosylase (murein4p4p) (periplasm)
   Two linked disacharide tetrapeptide murein units (uncrosslinked, middle of chain) → 2 N-Acetyl-D-glucosamine(anhydrous)N-Acetylmuramyl-tetrapeptide  (periplasm)
   Genes: contig00004_164

24. Murein L,D-endopeptidase (murein5px3p) (periplasm)
   H2O + Two disacharide linked murein units, pentapeptide corsslinked tripeptide (A2pm->A2pm) (middle of chain) → Two linked disacharide pentapeptide and tripeptide murein units (uncrosslinked, middle of chain)  (periplasm)
   Genes: contig00001_437 or contig00004_353 or contig00024_41

25. Murein lytic transglycosylase (murein4p3p) (periplasm)
   Two linked disacharide tetrapeptide and tripeptide murein units (uncrosslinked, middle of chain) → N-Acetyl-D-glucosamine(anhydrous)N-Acetylmuramyl-tripeptide + N-Acetyl-D-glucosamine(anhydrous)N-Acetylmuramyl-tetrapeptide  (periplasm)
   Genes: contig00004_164

26. N-Acetyl-D-glucosamine(anhydrous)N-Acetylmuramyl-tripeptide amidase (periplasm)
   N-Acetyl-D-glucosamine(anhydrous)N-Acetylmuramyl-tripeptide + H2O → L-alanine-D-glutamate-meso-2,6-diaminoheptanedioate + N-Acetyl-D-glucosamine(anhydrous)N-Acetylmuramic acid  (periplasm)
   Genes: contig00005_250

27. Tripeptide (LalaDgluMdap) transport via ABC system (periplasm)
   L-alanine-D-glutamate-meso-2,6-diaminoheptanedioate [periplasm] + ATP [cytosol] + H2O [cytosol] → L-alanine-D-glutamate-meso-2,6-diaminoheptanedioate [cytosol] + ADP [cytosol] + H+ [cytosol] + Phosphate [cytosol]
   Genes: contig00003_318 or (contig00003_318 and contig00003_35)

28. Murein lytic transglycosylase (murein3p3p) (periplasm)
   Two linked disacharide tripeptide murein units (uncrosslinked, middle of chain) → 2 N-Acetyl-D-glucosamine(anhydrous)N-Acetylmuramyl-tripeptide  (periplasm)
   Genes: contig00004_164

Subsystem: Murein Recycling